# Metabolic pathways - Amycolatopsis mediterranei S699 (part 7 of 10)
KEGG pathway amm01100
Organism: Amycolatopsis mediterranei S699 (Prokaryotes > Bacteria > Actinomycetota > Amycolatopsis)
Projected from a reference pathway through KEGG orthologs, so not all of it need apply to this organism.

[Further reactions]
3-Oxopropanoate <=> beta-Alanine. beta-Alanine + 2-Oxoglutarate <=> 3-Oxopropanoate + L-Glutamate (R00908, EC 2.6.1.19, 2.6.1.55). Catalysed by 4-aminobutyrate aminotransferase: AMES_0188, gabT; 4-aminobutyrate aminotransferase / (S)-3-amino-2-methylpropionate transaminase / 5-aminovalerate transaminase: gabT; taurine---2-oxoglutarate transaminase: AMES_0639.
Methylmalonate <=> (R)-Methylmalonyl-CoA. Methylmalonate + CoA + ATP <=> (R)-Methylmalonyl-CoA + AMP + Diphosphate (R03383, EC 6.2.1.-). Catalysed by malonyl-CoA/methylmalonyl-CoA synthetase: AMES_0744.
Propanoyl-CoA <=> 2-Methylacetoacetyl-CoA. Propanoyl-CoA + Acetyl-CoA <=> CoA + 2-Methylacetoacetyl-CoA (R00927, EC 2.3.1.16). Catalysed by acetyl-CoA acyltransferase: atoB, fadA.
Propanoyl-CoA <=> Enzyme N6-(S-propyldihydrolipoyl)lysine. Propanoyl-CoA + Enzyme N6-(dihydrolipoyl)lysine <=> CoA + Enzyme N6-(S-propyldihydrolipoyl)lysine (R10998, EC 2.3.1.168). Catalysed by 2-oxoisovalerate dehydrogenase E2 component (dihydrolipoyl transacylase): pdhC.
2,5-Dichloro-4-oxohex-2-enedioate <=> 2,5-Dichloro-carboxymethylenebut-2-en-4-olide. 2,5-Dichloro-carboxymethylenebut-2-en-4-olide + H2O <=> 2,5-Dichloro-4-oxohex-2-enedioate (R06835, EC 3.1.1.45). Catalysed by carboxymethylenebutenolidase: AMES_0268, AMES_4597, AMES_4950, AMES_6895, AMES_9023.
Fumarate <=> L-Aspartate. L-Aspartate <=> Fumarate + Ammonia (R00490, EC 4.3.1.1). Catalysed by aspartate ammonia-lyase: aspA (AMES_2130).
L-Glutamate <=> L-Glutamine. L-Glutamine + H2O <=> L-Glutamate + Ammonia (R00256, EC 3.5.1.2, 6.3.5.5). Catalysed by glutaminase: glsA (AMES_4545); carbamoyl-phosphate synthase large subunit: carB; carbamoyl-phosphate synthase small subunit: carA; phosphoribosylformylglycinamidine synthase subunit PurQ / glutaminase: purL.
L-Glutamate <=> D-Glutamate (R00260, EC 5.1.1.3). Catalysed by glutamate racemase: murI (AMES_7589).
2-Oxoglutarate <=> L-Glutamate. 2 L-Glutamate + NADP+ <=> L-Glutamine + 2-Oxoglutarate + NADPH + H+ (R00114, EC 1.4.1.13). Catalysed by glutamate synthase (NADPH) large chain: gltB; glutamate synthase (NADPH) small chain: gltD.
L-Glutamate <=> (S)-1-Pyrroline-5-carboxylate. (S)-1-Pyrroline-5-carboxylate + NAD+ + 2 H2O <=> L-Glutamate + NADH + H+ (R00707, EC 1.2.1.88). Catalysed by 1-pyrroline-5-carboxylate dehydrogenase: putA.
2-Oxoglutarate <=> L-Glutamate. L-Glutamate + NAD+ + H2O <=> 2-Oxoglutarate + Ammonia + NADH + H+ (R00243, EC 1.4.1.2, 1.4.1.3). Catalysed by glutamate dehydrogenase (NAD(P)+): AMES_1338, AMES_4908; glutamate dehydrogenase: AMES_6725.
Glycine + 2-Oxoglutarate <=> Glyoxylate + L-Glutamate. Glycine + H2O + Oxygen <=> Glyoxylate + Ammonia + Hydrogen peroxide (R00366, EC 1.4.3.3). Catalysed by D-amino-acid oxidase: AMES_2653.
Glyoxylate <=> 2-Hydroxy-3-oxopropanoate. 2 Glyoxylate <=> 2-Hydroxy-3-oxopropanoate + CO2 (R00013, EC 4.1.1.47). Catalysed by tartronate-semialdehyde synthase: gcl (AMES_4527).
L-erythro-4-Hydroxyglutamate <=> L-1-Pyrroline-3-hydroxy-5-carboxylate. L-1-Pyrroline-3-hydroxy-5-carboxylate + NAD+ + 2 H2O <=> L-erythro-4-Hydroxyglutamate + NADH + H+ (R04444, EC 1.2.1.88). Catalysed by 1-pyrroline-5-carboxylate dehydrogenase: putA.
L-erythro-4-Hydroxyglutamate <=> L-1-Pyrroline-3-hydroxy-5-carboxylate. L-1-Pyrroline-3-hydroxy-5-carboxylate + NADP+ + 2 H2O <=> L-erythro-4-Hydroxyglutamate + NADPH + H+ (R04445, EC 1.2.1.88). Catalysed by 1-pyrroline-5-carboxylate dehydrogenase: putA.
L-erythro-4-Hydroxyglutamate <=> L-4-Hydroxyglutamate semialdehyde. L-erythro-4-Hydroxyglutamate + NADH + H+ <=> L-4-Hydroxyglutamate semialdehyde + NAD+ + H2O (R05051, EC 1.2.1.88). Catalysed by 1-pyrroline-5-carboxylate dehydrogenase: putA.
Glyoxylate <=> Glycolate. Glycolate + Acceptor <=> Glyoxylate + Reduced acceptor (R00476, EC 1.1.99.14). Catalysed by glycolate dehydrogenase FAD-linked subunit: glcD, dld.
Hydroxypyruvate <=> 2-Hydroxy-3-oxopropanoate (R01394, EC 5.3.1.22). Catalysed by hydroxypyruvate isomerase: gip (AMES_4525).
Glycine <=> L-Threonine. L-Threonine <=> Glycine + Acetaldehyde (R00751, EC 4.1.2.48). Catalysed by threonine aldolase: ltaA (AMES_4700), ltaA (AMES_8938).
L-Aspartate <=> D-Aspartate (R00491, EC 5.1.1.13). Catalysed by aspartate racemase: AMES_4740.
Pyruvate <=> (S)-Lactate. (S)-Lactate + 2 Ferricytochrome c <=> Pyruvate + 2 Ferrocytochrome c + 2 H+ (R00196, EC 1.1.2.3). Catalysed by L-lactate dehydrogenase (cytochrome): lldD (AMES_2094).
(S)-Lactate <=> Acetate. (S)-Lactate + Oxygen <=> Acetate + CO2 + H2O (R00319, EC 1.13.12.4). Catalysed by lactate 2-monooxygenase: AMES_6880.
Acetate <=> Acetyl-CoA. ATP + Acetate + CoA <=> ADP + Acetyl-CoA + Orthophosphate (R00229, EC 6.2.1.13). Catalysed by acetate---CoA ligase (ADP-forming): bioW (AMES_3796).
Acetate <=> Acetyl adenylate. ATP + Acetate <=> Diphosphate + Acetyl adenylate (R00316, EC 6.2.1.1). Catalysed by acetyl-CoA synthetase: acs.
Acetyl adenylate <=> Acetyl-CoA. Acetyl adenylate + CoA <=> AMP + Acetyl-CoA (R00236, EC 6.2.1.1). Catalysed by acetyl-CoA synthetase: acs.
Acetaldehyde <=> Acetate. Acetaldehyde + NAD+ + H2O <=> Acetate + NADH + H+ (R00710, EC 1.2.1.3). Catalysed by aldehyde dehydrogenase (NAD+): AMES_0878, AMES_1392, AMES_3788, AMES_7025, AMES_7101.
(S)-Lactate <=> (R)-Lactate (R01450, EC 5.1.2.1). Catalysed by lactate racemase: AMES_3050.
Acetyl phosphate <=> Acetate. Acetyl phosphate + H2O <=> Acetate + Orthophosphate (R00317, EC 3.6.1.7). Catalysed by acylphosphatase: acyP (AMES_1887).
Pyruvate <=> L-Cysteine. L-Cysteine + H2O <=> Hydrogen sulfide + Pyruvate + Ammonia (R00782, EC 4.4.1.13). Catalysed by cysteine-S-conjugate beta-lyase: AMES_8166.
L-Cystine <=> Thiocysteine. L-Cystine + H2O <=> Pyruvate + Ammonia + Thiocysteine (R02408, EC 4.4.1.13). Catalysed by cysteine-S-conjugate beta-lyase: AMES_8166.
L-Cysteate <=> Pyruvate. L-Cysteate + H2O <=> Pyruvate + HSO3- + Ammonia (R07634, EC 4.4.1.25). Catalysed by L-cysteate sulfo-lyase: dcyD (AMES_0412).
D-Alanine <=> D-Alanyl-D-alanine. ATP + 2 D-Alanine <=> ADP + Orthophosphate + D-Alanyl-D-alanine (R01150, EC 6.3.2.4). Catalysed by D-alanine-D-alanine ligase: ddlA (AMES_1730), ddlA (AMES_9219).
Pyruvate <=> Mercaptopyruvate. Mercaptopyruvate + Thioredoxin <=> Hydrogen sulfide + Pyruvate + Thioredoxin disulfide (R03105, EC 2.8.1.2). Catalysed by thiosulfate/3-mercaptopyruvate sulfurtransferase: sseA (AMES_2390), sseA (AMES_8876).
L-Cysteine <=> D-Cysteine (R00903, EC 5.1.1.10). Catalysed by amino-acid racemase: AMES_7591.
Pyruvate <=> Acetate. Pyruvate + Ubiquinone + H2O <=> Acetate + Ubiquinol + CO2 (R03145, EC 1.2.5.1). Catalysed by pyruvate dehydrogenase (quinone): poxB (AMES_3269), poxB (AMES_4475), poxB (AMES_6471).
L-Cysteine + [Enzyme]-cysteine <=> [Enzyme]-S-sulfanylcysteine. [Enzyme]-cysteine + L-Cysteine <=> [Enzyme]-S-sulfanylcysteine + L-Alanine (R07460, EC 2.8.1.7). Catalysed by cysteine desulfurase: iscS (AMES_1648).
3-Sulfino-L-alanine <=> Hypotaurine. 3-Sulfino-L-alanine <=> Hypotaurine + CO2 (R02466, EC 4.1.1.15). Catalysed by glutamate decarboxylase: gadB.
Taurine <=> L-Cysteate. L-Cysteate <=> Taurine + CO2 (R01682, EC 4.1.1.15). Catalysed by glutamate decarboxylase: gadB.
Taurine <=> Sulfoacetaldehyde. Taurine + 2-Oxoglutarate <=> Sulfoacetaldehyde + L-Glutamate (R01684, EC 2.6.1.55). Catalysed by taurine---2-oxoglutarate transaminase: AMES_0639.
Phosphoenolpyruvate <=> Pyruvate. Nucleoside triphosphate + Pyruvate <=> NDP + Phosphoenolpyruvate (R02320, EC 2.7.1.40). Catalysed by pyruvate kinase: pyk.
Phosphoenolpyruvate <=> Enolpyruvoyl-2-diphospho-5'-guanosine. Phosphoenolpyruvate + GTP <=> Enolpyruvoyl-2-diphospho-5'-guanosine + Diphosphate (R12646, EC 2.7.7.105). Catalysed by 2-phospho-L-lactate/phosphoenolpyruvate guanylyltransferase: AMES_1716.
Enolpyruvoyl-2-diphospho-5'-guanosine <=> Dehydro coenzyme F420-0. Enolpyruvoyl-2-diphospho-5'-guanosine + 7,8-Didemethyl-8-hydroxy-5-deazariboflavin <=> GMP + Dehydro coenzyme F420-0 (R12648, EC 2.7.8.28). Catalysed by LPPG:FO 2-phospho-L-lactate transferase: cofD.
Dehydro coenzyme F420-0 <=> Coenzyme F420-0. Coenzyme F420-0 + FMN <=> Dehydro coenzyme F420-0 + Reduced FMN (R12720, EC 1.3.8.17). Catalysed by dehydro coenzyme F420 reductase / coenzyme F420-0:L-glutamate ligase / coenzyme F420-1:gamma-L-glutamate ligase: AMES_1018.
Oxaloacetate <=> L-Aspartate. L-Aspartate + H2O + Oxygen <=> Oxaloacetate + Ammonia + Hydrogen peroxide (R00357, EC 1.4.3.16). Catalysed by L-aspartate oxidase: nadB.
Glyoxylate <=> Glycolate. Glycolate + NAD+ <=> Glyoxylate + NADH + H+ (R00717, EC 1.1.1.26). Catalysed by glyoxylate reductase: AMES_1836.
2-Oxoglutarate <=> Succinyl-CoA. 2-Oxoglutarate + CoA + NAD+ <=> Succinyl-CoA + CO2 + NADH + H+ (R08549, EC 1.2.1.105). Catalysed by dihydrolipoyl dehydrogenase: pdhD; multifunctional 2-oxoglutarate metabolism enzyme: kgd.
D-Glutamate <=> D-Glutamine. D-Glutamine + H2O <=> D-Glutamate + Ammonia (R01579, EC 3.5.1.2). Catalysed by glutaminase: glsA; phosphoribosylformylglycinamidine synthase subunit PurQ / glutaminase: purL.
L-Glutamine <=> D-Glutamine (R00579, EC 5.1.1.10). Catalysed by amino-acid racemase: AMES_7591.
(3S)-Citramalyl-CoA <=> (S)-2-Methylmalate. Succinyl-CoA + (S)-2-Methylmalate <=> Succinate + (3S)-Citramalyl-CoA (R03154, EC 2.8.3.22). Catalysed by itaconate CoA-transferase: AMES_4566.
trans,trans-Farnesyl diphosphate <=> (1E,4S,5E,7R)-Germacra-1(10),5-dien-11-ol. trans,trans-Farnesyl diphosphate + H2O <=> (1E,4S,5E,7R)-Germacra-1(10),5-dien-11-ol + Diphosphate (R07647, EC 4.2.3.22). Catalysed by germacradienol/geosmin synthase: AMES_1317.
5'-Methylthioadenosine <=> 5'-S-Methyl-5'-thioinosine. 5'-Methylthioadenosine + H2O <=> 5'-S-Methyl-5'-thioinosine + Ammonia (R09660, EC 3.5.4.31). Catalysed by 5-methylthioadenosine/S-adenosylhomocysteine deaminase: AMES_5231, AMES_9138.
2-Hydroxy-2,4-pentadienoate <=> 2-Hydroxy-6-oxonona-2,4-diene-1,9-dioate. 2-Hydroxy-2,4-pentadienoate + Succinate <=> 2-Hydroxy-6-oxonona-2,4-diene-1,9-dioate + H2O (R02603, EC 3.7.1.14). Catalysed by 2-hydroxy-6-oxonona-2,4-dienedioate hydrolase: mhpC.
2-Hydroxy-6-oxoocta-2,4,7-trienoate <=> 3-Vinylcatechol. 3-Vinylcatechol + Oxygen <=> 2-Hydroxy-6-oxoocta-2,4,7-trienoate (R05404, EC 1.13.11.2). Catalysed by catechol 2,3-dioxygenase: AMES_7202.
2-Methylpropanoyl-CoA <=> 2-Methylprop-2-enoyl-CoA. 2-Methylpropanoyl-CoA + Acceptor <=> 2-Methylprop-2-enoyl-CoA + Reduced acceptor (R02661, EC 1.3.8.5, 1.3.8.7). Catalysed by acyl-CoA dehydrogenase: acd; short-chain 2-methylacyl-CoA dehydrogenase: AMES_7012, AMES_7802.
2-Methylprop-2-enoyl-CoA <=> (S)-3-Hydroxyisobutyryl-CoA. 2-Methylprop-2-enoyl-CoA + H2O <=> (S)-3-Hydroxyisobutyryl-CoA (R04224, EC 4.2.1.17). Catalysed by enoyl-CoA hydratase: paaG; 3-hydroxyacyl-CoA dehydrogenase / enoyl-CoA hydratase / 3-hydroxybutyryl-CoA epimerase: fadB.
(S)-3-Hydroxyisobutyrate <=> (S)-Methylmalonate semialdehyde. (S)-3-Hydroxyisobutyrate + NAD+ <=> (S)-Methylmalonate semialdehyde + NADH + H+ (R05066, EC 1.1.1.31). Catalysed by 3-hydroxyisobutyrate dehydrogenase: mmsB (AMES_2682), mmsB (AMES_3794), mmsB (AMES_6117), mmsB (AMES_6476), AMES_7067.
(S)-Methylmalonate semialdehyde <=> Propanoyl-CoA. (S)-Methylmalonate semialdehyde + CoA + NAD+ <=> Propanoyl-CoA + CO2 + NADH + H+ (R00935, EC 1.2.1.27). Catalysed by malonate-semialdehyde dehydrogenase (acetylating) / methylmalonate-semialdehyde dehydrogenase: mmsA.
(S)-Methylmalonate semialdehyde <=> Methylmalonate. (S)-Methylmalonate semialdehyde + NAD+ + H2O <=> Methylmalonate + NADH + H+ (R03869, EC 1.2.1.3). Catalysed by aldehyde dehydrogenase (NAD+): AMES_0878, AMES_1392, AMES_3788, AMES_7025, AMES_7101.
(S)-Methylmalonate semialdehyde <=> L-3-Aminoisobutanoate. L-3-Aminoisobutanoate + 2-Oxoglutarate <=> (S)-Methylmalonate semialdehyde + L-Glutamate (R04188, EC 2.6.1.22). Catalysed by 4-aminobutyrate aminotransferase / (S)-3-amino-2-methylpropionate transaminase / 5-aminovalerate transaminase: gabT.
2-Methylpropanoyl-CoA <=> [Dihydrolipoyllysine-residue (2-methylpropanoyl)transferase] S-(2-methylpropanoyl)dihydrolipoyllysine. 2-Methylpropanoyl-CoA + Enzyme N6-(dihydrolipoyl)lysine <=> CoA + [Dihydrolipoyllysine-residue (2-methylpropanoyl)transferase] S-(2-methylpropanoyl)dihydrolipoyllysine (R02662, EC 2.3.1.168). Catalysed by 2-oxoisovalerate dehydrogenase E2 component (dihydrolipoyl transacylase): pdhC.
Phenylpyruvate <=> 2-Hydroxyphenylacetate. Phenylpyruvate + Oxygen <=> 2-Hydroxyphenylacetate + CO2 (R01372, EC 1.13.11.27). Catalysed by 4-hydroxyphenylpyruvate dioxygenase: AMES_7973.
2-Phenylacetamide <=> Phenylacetic acid. 2-Phenylacetamide + H2O <=> Phenylacetic acid + Ammonia (R02540, EC 3.5.1.4). Catalysed by amidase: amiE (AMES_0410), amiE (AMES_1214), AMES_4175, amiE (AMES_5753), amiE (AMES_7262).
Benzene-1,2,4-triol <=> 2-Maleylacetate. Benzene-1,2,4-triol + Oxygen <=> 2-Maleylacetate (R03891, EC 1.13.11.37). Catalysed by hydroxyquinol 1,2-dioxygenase: catA (AMES_4795).
Benzene-1,2,4-triol <=> 3-Hydroxy-cis,cis-muconate. Benzene-1,2,4-triol + Oxygen <=> 3-Hydroxy-cis,cis-muconate (R04061, EC 1.13.11.37). Catalysed by hydroxyquinol 1,2-dioxygenase: catA.
Maleylpyruvate <=> 3-Fumarylpyruvate (R03868, EC 5.2.1.4). Catalysed by maleylpyruvate isomerase: AMES_0774.
L-Phenylalanine <=> 2-Phenylacetamide. L-Phenylalanine + Oxygen <=> 2-Phenylacetamide + CO2 (R00698, EC 1.11.1.21). Catalysed by catalase-peroxidase: katG (AMES_4057).
(S)-4-Hydroxymandelate <=> 4-Hydroxyphenylglyoxylate. (S)-4-Hydroxymandelate + Oxygen <=> 4-Hydroxyphenylglyoxylate + Hydrogen peroxide (R06633, EC 1.1.3.46). Catalysed by 4-hydroxymandelate oxidase: AMES_0890.
Mandelonitrile <=> Prunasin. Prunasin + H2O <=> Mandelonitrile + D-Glucose (R02558, EC 3.2.1.21). Catalysed by beta-glucosidase: AMES_0936, AMES_1287, bglX (AMES_1705), AMES_3954, AMES_4296, bglX (AMES_5187), AMES_7157, bglX (AMES_7268), AMES_7462, AMES_8483; beta-glucosidase: bglB (AMES_0083), bglB (AMES_2417), bglB (AMES_3813), bglB (AMES_5136), bglB (AMES_7997), bglB (AMES_8240).
Prunasin <=> Amygdalin. Prunasin + D-Glucose <=> Amygdalin + H2O (R02985, EC 3.2.1.21). Catalysed by beta-glucosidase: AMES_0936, AMES_1287, bglX, AMES_3954, AMES_4296, AMES_7157, AMES_7462, AMES_8483; beta-glucosidase: bglB.
Isoquercitrin <=> Rutin. Rutin + H2O <=> Isoquercitrin + beta-L-Rhamnose (R13063, EC 3.2.1.40). Catalysed by alpha-L-rhamnosidase: AMES_3622, AMES_5049, AMES_5693, AMES_5706.
Quercetin <=> Isoquercitrin. Isoquercitrin + H2O <=> Quercetin + beta-D-Glucose (R13065, EC 3.2.1.21). Catalysed by beta-glucosidase: AMES_0936, AMES_1287, bglX, AMES_3954, AMES_4296, AMES_7157, AMES_7462, AMES_8483; beta-glucosidase: bglB.
4-Coumaryl alcohol <=> p-Hydroxyphenyl lignin (R04007, EC 1.11.1.21). Catalysed by catalase-peroxidase: katG.
Coniferyl alcohol <=> Guaiacyl lignin (R02596, EC 1.11.1.21). Catalysed by catalase-peroxidase: katG.
Sinapyl alcohol <=> Syringyl lignin (R03919, EC 1.11.1.21). Catalysed by catalase-peroxidase: katG.
Itaconate <=> Itaconyl-CoA. ATP + Itaconate + CoA <=> ADP + Orthophosphate + Itaconyl-CoA (R02404, EC 6.2.1.5). Catalysed by succinyl-CoA synthetase alpha subunit: sucD; succinyl-CoA synthetase beta subunit: sucC.
Itaconate <=> Itaconyl-CoA. Succinyl-CoA + Itaconate <=> Succinate + Itaconyl-CoA (R02407, EC 2.8.3.-). Catalysed by itaconate CoA-transferase: AMES_4566.
2-Deoxy-5-keto-D-gluconic acid 6-phosphate <=> 2-Deoxy-5-keto-D-gluconic acid. 2-Deoxy-5-keto-D-gluconic acid + ATP <=> 2-Deoxy-5-keto-D-gluconic acid 6-phosphate + ADP (R05661, EC 2.7.1.92). Catalysed by 5-dehydro-2-deoxygluconokinase: iolC (AMES_1870).
D-Fructose 6-phosphate <=> D-Fructose 1,6-bisphosphate. Diphosphate + D-Fructose 6-phosphate <=> Orthophosphate + D-Fructose 1,6-bisphosphate (R00764, EC 2.7.1.90). Catalysed by ATP-dependent phosphofructokinase / diphosphate-dependent phosphofructokinase: pfk.
D-Ribulose 5-phosphate <=> D-Ribulose. ATP + D-Ribulose <=> ADP + D-Ribulose 5-phosphate (R01526, EC 2.7.1.16). Catalysed by L-ribulokinase: araB (AMES_4348).
GTP <=> Guanosine 3'-diphosphate 5'-triphosphate. ATP + GTP <=> AMP + Guanosine 3'-diphosphate 5'-triphosphate (R00429, EC 2.7.6.5). Catalysed by GTP diphosphokinase / guanosine-3',5'-bis(diphosphate) 3'-diphosphatase: relA (AMES_5230); GTP pyrophosphokinase: AMES_3315.
Guanosine 3'-diphosphate 5'-triphosphate <=> Guanosine 3',5'-bis(diphosphate). Guanosine 3'-diphosphate 5'-triphosphate + H2O <=> Guanosine 3',5'-bis(diphosphate) + Orthophosphate (R03409, EC 3.6.1.11, 3.6.1.40). Catalysed by exopolyphosphatase / guanosine-5'-triphosphate,3'-diphosphate pyrophosphatase: AMES_0461, AMES_2945, ppx (AMES_8069).
Guanosine 3',5'-bis(diphosphate) <=> GDP. Guanosine 3',5'-bis(diphosphate) + H2O <=> GDP + Diphosphate (R00336, EC 3.1.7.2). Catalysed by GTP diphosphokinase / guanosine-3',5'-bis(diphosphate) 3'-diphosphatase: relA.
GDP <=> GTP. GTP + Pyruvate <=> GDP + Phosphoenolpyruvate (R00430, EC 2.7.1.40). Catalysed by pyruvate kinase: pyk.
GTP <=> 3',5'-Cyclic GMP. GTP <=> 3',5'-Cyclic GMP + Diphosphate (R00434, EC 4.6.1.1). Catalysed by adenylate cyclase: AMES_0261, AMES_1561.
Guanine <=> GMP. GMP + Diphosphate <=> Guanine + 5-Phospho-alpha-D-ribose 1-diphosphate (R01229, EC 2.4.2.8). Catalysed by hypoxanthine phosphoribosyltransferase: hpt (AMES_8620).
Xanthine <=> Xanthosine 5'-phosphate. Xanthosine 5'-phosphate + Diphosphate <=> Xanthine + 5-Phospho-alpha-D-ribose 1-diphosphate (R02142, EC 2.4.2.8). Catalysed by hypoxanthine phosphoribosyltransferase: hpt.
Xanthosine 5'-phosphate <=> Xanthosine. Xanthosine 5'-phosphate + H2O <=> Xanthosine + Orthophosphate (R02719, EC 3.1.3.5). Catalysed by 5'-nucleotidase: AMES_9053; 5'-nucleotidase: nagD; 5'/3'-nucleotidase: surE.
Xanthosine <=> Xanthine. Xanthosine + Orthophosphate <=> Xanthine + alpha-D-Ribose 1-phosphate (R02297, EC 2.4.2.1). Catalysed by purine-nucleoside phosphorylase: punA.
dGTP <=> dGMP. dGTP + H2O <=> dGMP + Diphosphate (R01855, EC 3.6.1.-). Catalysed by XTP/dITP diphosphohydrolase: AMES_7585.
dGTP <=> Deoxyguanosine. dGTP + H2O <=> Deoxyguanosine + Triphosphate (R01856, EC 3.1.5.1). Catalysed by dGTPase: dgt (AMES_2829), dgt (AMES_6499).
Deoxyguanosine <=> dGMP. dGMP + H2O <=> Deoxyguanosine + Orthophosphate (R01968, EC 3.1.3.5). Catalysed by 5'-nucleotidase: AMES_9053; 5'-nucleotidase: nagD; 5'/3'-nucleotidase: surE.
Deoxyguanosine <=> Guanine. Deoxyguanosine + Orthophosphate <=> Guanine + 2-Deoxy-D-ribose 1-phosphate (R01969, EC 2.4.2.1). Catalysed by purine-nucleoside phosphorylase: punA.
Dihydrofolate <=> Folate. Dihydrofolate + NAD+ <=> Folate + NADH + H+ (R02235, EC 1.5.1.3). Catalysed by dihydrofolate reductase: folA.
Folate <=> Tetrahydrofolate. Tetrahydrofolate + 2 NAD+ <=> Folate + 2 NADH + 2 H+ (R00937, EC 1.5.1.3). Catalysed by dihydrofolate reductase: folA.
Tetrahydrofolate <=> 10-Formyltetrahydrofolate. 10-Formyltetrahydrofolate + H2O <=> Formate + Tetrahydrofolate (R00944, EC 3.5.1.10). Catalysed by formyltetrahydrofolate deformylase: purU (AMES_0445), purU (AMES_7437).
Folinic acid <=> 5,10-Methenyltetrahydrofolate. ATP + Folinic acid + H+ <=> ADP + Orthophosphate + 5,10-Methenyltetrahydrofolate (R02301, EC 6.3.3.2). Catalysed by 5-formyltetrahydrofolate cyclo-ligase: AMES_8184.
Tetrahydrofolate <=> 10-Formyltetrahydrofolate. L-Methionyl-tRNA + 10-Formyltetrahydrofolate <=> Tetrahydrofolate + N-Formylmethionyl-tRNA (R03940, EC 2.1.2.9). Catalysed by methionyl-tRNA formyltransferase: fmt (AMES_2736), fmt (AMES_4980).
Tetrahydrofolate <=> 5,10-Methenyltetrahydrofolate. 5'-Phosphoribosylglycinamide + 5,10-Methenyltetrahydrofolate + H2O <=> 5'-Phosphoribosyl-N-formylglycinamide + Tetrahydrofolate (R04326, EC 2.1.2.2). Catalysed by phosphoribosylglycinamide formyltransferase 1: purN.
Folate <=> Tetrahydrofolate. Tetrahydrofolate + 2 NADP+ <=> Folate + 2 NADPH + 2 H+ (R00940, EC 1.5.1.3). Catalysed by dihydrofolate reductase: folA.
Dihydrofolate <=> Folate. Dihydrofolate + NADP+ <=> Folate + NADPH + H+ (R02236, EC 1.5.1.3). Catalysed by dihydrofolate reductase: folA.
L-Methionine <=> Methanethiol. O-Acetyl-L-homoserine + Methanethiol <=> L-Methionine + Acetate (R00651, EC 2.5.1.49). Catalysed by O-acetylhomoserine (thiol)-lyase: metY (AMES_1918), metY (AMES_7811).
Thiosulfate <=> Sulfite. Thiosulfate + Cyanide ion <=> Sulfite + Thiocyanate (R01931, EC 2.8.1.1). Catalysed by thiosulfate/3-mercaptopyruvate sulfurtransferase: sseA.
Adenylyl sulfate <=> P1,P4-Bis(5'-adenosyl)tetraphosphate. Adenylyl sulfate + ATP <=> Sulfate + P1,P4-Bis(5'-adenosyl)tetraphosphate (R01618, EC 2.7.7.53). Catalysed by ATP adenylyltransferase: AMES_5263.
AMP <=> Adenosine. ATP + Adenosine <=> ADP + AMP (R00185, EC 2.7.1.20). Catalysed by adenosine kinase: AMES_2169.
Adenosine <=> Adenine. Adenosine + Orthophosphate <=> Adenine + alpha-D-Ribose 1-phosphate (R01561, EC 2.4.2.1). Catalysed by purine-nucleoside phosphorylase: punA; purine-nucleoside/S-methyl-5'-thioadenosine phosphorylase / adenosine deaminase: yfiH.
AMP <=> Adenine. AMP + Diphosphate <=> Adenine + 5-Phospho-alpha-D-ribose 1-diphosphate (R00190, EC 2.4.2.7). Catalysed by adenine phosphoribosyltransferase: apt (AMES_5232), apt (AMES_7245).
P1,P4-Bis(5'-adenosyl)tetraphosphate <=> ADP. ADP + ATP <=> Orthophosphate + P1,P4-Bis(5'-adenosyl)tetraphosphate (R00126, EC 2.7.7.53). Catalysed by ATP adenylyltransferase: AMES_5263.
ATP <=> 3',5'-Cyclic AMP. ATP <=> 3',5'-Cyclic AMP + Diphosphate (R00089, EC 4.6.1.1). Catalysed by adenylate cyclase: AMES_0261, AMES_1561.
3',5'-Cyclic AMP <=> AMP. 3',5'-Cyclic AMP + H2O <=> AMP (R00191, EC 3.1.4.53). Catalysed by 3',5'-cyclic-AMP phosphodiesterase: AMES_2129.
dATP <=> dADP. dATP + Pyruvate <=> dADP + Phosphoenolpyruvate (R01138, EC 2.7.1.40). Catalysed by pyruvate kinase: pyk.
dADP <=> dAMP. ATP + dAMP <=> ADP + dADP (R01547, EC 2.7.4.3). Catalysed by adenylate kinase: adk.
dAMP <=> Deoxyadenosine. dAMP + H2O <=> Deoxyadenosine + Orthophosphate (R02088, EC 3.1.3.5). Catalysed by 5'-nucleotidase: AMES_9053; 5'-nucleotidase: nagD; 5'/3'-nucleotidase: surE.
Deoxyadenosine <=> Deoxyinosine. Deoxyadenosine + H2O <=> Deoxyinosine + Ammonia (R02556, EC 3.5.4.4). Catalysed by adenosine deaminase: add.
Deoxyadenosine <=> Adenine. Deoxyadenosine + Orthophosphate <=> Adenine + 2-Deoxy-D-ribose 1-phosphate (R02557, EC 2.4.2.1). Catalysed by purine-nucleoside phosphorylase: punA.
Methanesulfonic acid <=> Sulfite. Methanesulfonic acid + Reduced FMN + Oxygen <=> FMN + Sulfite + H2O + Formaldehyde (R10206, EC 1.14.14.34, 1.14.14.5). Catalysed by FMN reductase: AMES_1293, AMES_8737; alkanesulfonate monooxygenase: ssuD (AMES_4960).
L-Methionine <=> Methanethiol. L-Methionine + H2O <=> Methanethiol + Ammonia + 2-Oxobutanoate (R00654, EC 4.4.1.11). Catalysed by methionine-gamma-lyase: metB (AMES_7621).
Cob(I)yrinate a,c diamide <=> Adenosyl cobyrinate a,c diamide. Cob(I)yrinate a,c diamide + ATP <=> Adenosyl cobyrinate a,c diamide + Triphosphate (R05220, EC 2.5.1.17). Catalysed by cob(I)alamin adenosyltransferase: AMES_7655; cob(I)alamin adenosyltransferase: cobO.
1-(5'-Phosphoribosyl)-5-amino-4-imidazolecarboxamide <=> 5-Amino-4-imidazolecarboxyamide. 1-(5'-Phosphoribosyl)-5-amino-4-imidazolecarboxamide + Diphosphate <=> 5-Amino-4-imidazolecarboxyamide + 5-Phospho-alpha-D-ribose 1-diphosphate (R04378, EC 2.4.2.7). Catalysed by adenine phosphoribosyltransferase: apt.
Hypoxanthine <=> Deoxyinosine. Deoxyinosine + Orthophosphate <=> Hypoxanthine + 2-Deoxy-D-ribose 1-phosphate (R02748, EC 2.4.2.1). Catalysed by purine-nucleoside phosphorylase: punA.
IMP <=> Hypoxanthine. IMP + Diphosphate <=> Hypoxanthine + 5-Phospho-alpha-D-ribose 1-diphosphate (R01132, EC 2.4.2.8). Catalysed by hypoxanthine phosphoribosyltransferase: hpt.
IMP <=> GMP. IMP + Ammonia + NADP+ <=> GMP + NADPH + H+ (R01134, EC 1.7.1.7). Catalysed by GMP reductase: guaB (AMES_7950).
Dimethylallyl diphosphate <=> tRNA containing 6-isopentenyladenosine. Dimethylallyl diphosphate + tRNA adenine <=> Diphosphate + tRNA containing 6-isopentenyladenosine (R01122, EC 2.5.1.75). Catalysed by tRNA dimethylallyltransferase: miaA (AMES_2357).
3-Methyl-2-oxobutanoic acid <=> L-Valine. L-Valine + H2O + NAD+ <=> 3-Methyl-2-oxobutanoic acid + Ammonia + NADH + H+ (R01434, EC 1.4.1.23). Catalysed by valine dehydrogenase (NAD+): AMES_6856.
3-Methyl-2-oxobutanoic acid <=> [Dihydrolipoyllysine-residue (2-methylpropanoyl)transferase] S-(2-methylpropanoyl)dihydrolipoyllysine. 3-Methyl-2-oxobutanoic acid + Enzyme N6-(lipoyl)lysine <=> [Dihydrolipoyllysine-residue (2-methylpropanoyl)transferase] S-(2-methylpropanoyl)dihydrolipoyllysine + CO2 (R01701, EC 1.2.4.4). Catalysed by 2-oxoisovalerate dehydrogenase E1 component subunit alpha: pdhA; 2-oxoisovalerate dehydrogenase E1 component subunit beta: pdhB; 2-oxoisovalerate dehydrogenase E1 component: bkdA.
2-Oxobutanoate <=> 2-(alpha-Hydroxypropyl)thiamine diphosphate. 2-Oxobutanoate + Thiamin diphosphate <=> 2-(alpha-Hydroxypropyl)thiamine diphosphate + CO2 (R10996, EC 1.2.4.4). Catalysed by 2-oxoisovalerate dehydrogenase E1 component subunit alpha: pdhA; 2-oxoisovalerate dehydrogenase E1 component subunit beta: pdhB; 2-oxoisovalerate dehydrogenase E1 component: bkdA.
2-(alpha-Hydroxypropyl)thiamine diphosphate <=> Enzyme N6-(S-propyldihydrolipoyl)lysine. 2-(alpha-Hydroxypropyl)thiamine diphosphate + Enzyme N6-(lipoyl)lysine <=> Enzyme N6-(S-propyldihydrolipoyl)lysine + Thiamin diphosphate (R10997, EC 1.2.4.4). Catalysed by 2-oxoisovalerate dehydrogenase E1 component subunit alpha: pdhA; 2-oxoisovalerate dehydrogenase E1 component subunit beta: pdhB; 2-oxoisovalerate dehydrogenase E1 component: bkdA.
(S)-3-Methyl-2-oxopentanoic acid <=> [Dihydrolipoyllysine-residue (2-methylpropanoyl)transferase] S-(2-methylbutanoyl)dihydrolipoyllysine. (S)-3-Methyl-2-oxopentanoic acid + Enzyme N6-(lipoyl)lysine <=> [Dihydrolipoyllysine-residue (2-methylpropanoyl)transferase] S-(2-methylbutanoyl)dihydrolipoyllysine + CO2 (R04225, EC 1.2.4.4). Catalysed by 2-oxoisovalerate dehydrogenase E1 component subunit alpha: pdhA; 2-oxoisovalerate dehydrogenase E1 component subunit beta: pdhB; 2-oxoisovalerate dehydrogenase E1 component: bkdA.
(S)-2-Methylbutanoyl-CoA <=> [Dihydrolipoyllysine-residue (2-methylpropanoyl)transferase] S-(2-methylbutanoyl)dihydrolipoyllysine. (S)-2-Methylbutanoyl-CoA + Enzyme N6-(dihydrolipoyl)lysine <=> CoA + [Dihydrolipoyllysine-residue (2-methylpropanoyl)transferase] S-(2-methylbutanoyl)dihydrolipoyllysine (R03174, EC 2.3.1.168). Catalysed by 2-oxoisovalerate dehydrogenase E2 component (dihydrolipoyl transacylase): pdhC.
alpha-D-Glucose <=> D-Fructose (R00878, EC 5.3.1.5). Catalysed by xylose isomerase: xylA (AMES_6674).
D-Fructose <=> D-Fructose 6-phosphate. ATP + D-Fructose <=> ADP + D-Fructose 6-phosphate (R00760, EC 2.7.1.4). Catalysed by fructokinase: scrK (AMES_8298).
D-Fructose 1-phosphate <=> Glycerone phosphate. D-Fructose 1-phosphate <=> Glycerone phosphate + D-Glyceraldehyde (R02568, EC 4.1.2.13). Catalysed by fructose-bisphosphate aldolase, class II: fbaA.
D-Fructose 1-phosphate <=> D-Fructose 1,6-bisphosphate. ATP + D-Fructose 1-phosphate <=> ADP + D-Fructose 1,6-bisphosphate (R13203, EC 2.7.1.56). Catalysed by 1-phosphofructokinase: fruK (AMES_4446), fruK (AMES_7699).
D-Mannose <=> D-Mannose 6-phosphate. Protein N(pi)-phospho-L-histidine + D-Mannose <=> Protein histidine + D-Mannose 6-phosphate (R02630, EC 2.7.1.191). Catalysed by mannose PTS system EIIA component: manX (AMES_1362).
D-Fructose <=> D-Fructose 1-phosphate. Protein N(pi)-phospho-L-histidine + D-Fructose <=> Protein histidine + D-Fructose 1-phosphate (R03232, EC 2.7.1.202). Catalysed by fructose PTS system EIIA component: fruB (AMES_4445); fructose PTS system EIIBC or EIIC component: fruA (AMES_4444).
alpha-D-Glucose <=> beta-D-Glucose (R01602, EC 5.1.3.3). Catalysed by aldose 1-epimerase: galM.
beta-D-Glucose <=> beta-D-Glucose 6-phosphate. ATP + beta-D-Glucose <=> ADP + beta-D-Glucose 6-phosphate (R01600, EC 2.7.1.2). Catalysed by glucokinase: glk.
beta-D-Glucose <=> beta-D-Glucose 6-phosphate. Polyphosphate + beta-D-Glucose <=> Polyphosphate + beta-D-Glucose 6-phosphate (R02187, EC 2.7.1.63). Catalysed by polyphosphate glucokinase: ppgK.
alpha-D-Glucose <=> Dextrin. Dextrin + H2O <=> D-Glucose + Dextrin (R01791, EC 3.2.1.3). Catalysed by glucoamylase: AMES_4536, AMES_8438.
alpha-D-Glucose 6-phosphate <=> alpha-D-Glucose. Protein N(pi)-phospho-L-histidine + D-Glucose <=> Protein histidine + alpha-D-Glucose 6-phosphate (R02738, EC 2.7.1.199). Catalysed by sugar PTS system EIIA component: nagE (AMES_2700).
CTP <=> CMP. CTP + H2O <=> CMP + Diphosphate (R00515, EC 3.6.1.-). Catalysed by nucleoside triphosphate pyrophosphatase: maf (AMES_0935).
CMP <=> Cytidine. CMP + H2O <=> Cytidine + Orthophosphate (R00511, EC 3.1.3.5). Catalysed by 5'-nucleotidase: AMES_9053; 5'-nucleotidase: nagD; 5'/3'-nucleotidase: surE.
